B_producta (DriesClose/Validation-PaRMMoSaHN): bile acid biosynthesis, neutral pathway
Organism: an organism or community that the file does not name
15 reactions and 3 genes.

1. Androsterone:NAD+ oxidoreductase, EC 1.1.1.213
   NAD + Androsterone <=> H+ + NADH + Androstanedione  (cytosol)
   Genes: OCPOBL_05505

2. Androsterone:NADP+ oxidoreductase, EC 1.1.1.213
   NADP + Androsterone <=> H+ + NADPH + Androstanedione  (cytosol)
   Genes: OCPOBL_05505

3. 3alpha,7alpha,12alpha-trihydroxy-5beta-cholanoyl-CoA:propanoyl-CoA C-acyltransferase, EC 2.3.1.176, 2.3.1.154
   Propionyl-CoA + Choloyl-CoA <=> CoA + 3alpha,7alpha,12alpha-Trihydroxy-5beta-24-oxocholestanoyl-CoA  (cytosol)
   Genes: OCPOBL_18830

4. 3alpha,7alpha,24-trihydroxy-5beta-cholestanoyl-CoA hydro-lyase [3alpha,7alpha-dihydroxy-5beta-cholest-24-enoyl-CoA-forming], EC 4.2.1.107
   H2O + 3alpha,7alpha-Dihydroxy-5beta-cholest-24-enoyl-CoA <=> 3alpha,7alpha,24-Trihydroxy-5beta-cholestanoyl-CoA  (cytosol)
   Genes: OCPOBL_03325

5. (24R,25R)-3alpha,7alpha,12alpha,24-tetrahydroxy-5beta-cholestanoyl-CoA hydro-lyase, EC 4.2.1.107
   3alpha,7alpha,12alpha,24-Tetrahydroxy-5beta-cholestanoyl-CoA <=> H2O + 3alpha,7alpha,12alpha-Trihydroxy-5beta-cholest-24-enoyl-CoA  (cytosol)
   Genes: OCPOBL_03325

6. (24R,25R)-3alpha,7alpha,12alpha,24-tetrahydroxy-5beta-cholestanoyl-CoA hydro-lyase, EC 4.2.1.107
   (24R,25R)-3alpha,7alpha,12alpha,24-Tetrahydroxy-5beta-cholestan-26- oyl-CoA <=> H2O + 3alpha,7alpha,12alpha-Trihydroxy-5beta-cholest-24-enoyl-CoA  (cytosol)
   Genes: OCPOBL_03325

7. 3alpha,7alpha-Dihydroxy-5beta-cholestane:NAD+ oxidoreductase (B-specific), EC 1.1.1.213
   NAD + 5beta-Cholestane-3alpha,7alpha-diol <=> H+ + NADH + 7alpha-Hydroxy-5beta-cholestan-3-one  (cytosol)
   Genes: OCPOBL_05505

8. 3alpha,7alpha-Dihydroxy-5beta-cholestane:NADP+ oxidoreductase (B-specific), EC 1.1.1.213
   NADP + 5beta-Cholestane-3alpha,7alpha-diol <=> H+ + NADPH + 7alpha-Hydroxy-5beta-cholestan-3-one  (cytosol)
   Genes: OCPOBL_05505

9. 3alpha,7alpha,12alpha-Trihydroxy-5beta-cholestane:NAD+ oxidoreductase (B-specific), EC 1.1.1.213
   NAD + 3alpha,7alpha,12alpha-Trihydroxycoprostane <=> H+ + NADH + 7alpha,12alpha-Dihydroxy-5beta-cholestan-3-one  (cytosol)
   Genes: OCPOBL_05505

10. 3alpha,7alpha,12alpha-Trihydroxy-5beta-cholestane:NADP+ oxidoreductase (B-specific), EC 1.1.1.213
   NADP + 3alpha,7alpha,12alpha-Trihydroxycoprostane <=> H+ + NADPH + 7alpha,12alpha-Dihydroxy-5beta-cholestan-3-one  (cytosol)
   Genes: OCPOBL_05505

11. 4,8,12-Trimethyltridecanoyl-CoA:propanoyl-CoA C2-4,8,12-trimethyltridecanoyltransferase, EC 2.3.1.176, 2.3.1.154
   Propionyl-CoA + 4,8,12-Trimethyltridecanoyl-CoA <=> CoA + 3-Oxopristanoyl-CoA  (cytosol)
   Genes: OCPOBL_18830

12. 3alpha-hydroxy-5alpha-pregnan-20-one:NADP+ 3-oxidoreductase(A-specific), EC 1.1.1.213
   H+ + NADPH + 5alpha-Pregnane-3,20-dione <=> NADP + 3-alpha-OH DHP  (cytosol)
   Genes: OCPOBL_05505

13. Propanoyl-CoA:acetyl-CoA C-acyltransferase, EC 2.3.1.176, 2.3.1.154
   Propionyl-CoA + Chenodeoxycholoyl-CoA <=> CoA + 3alpha,7alpha-Dihydroxy-5beta-24-oxocholestanoyl-CoA  (cytosol)
   Genes: OCPOBL_18830

14. 3alpha,21-dihydroxy-5alpha-pregnan-20-one:NADP+ 3-oxidoreductase(A-specific), EC 1.1.1.213
   H+ + NADPH + Allopregnane-21-ol-3,20-dione <=> NADP + 5-alpha-THDOC  (cytosol)
   Genes: OCPOBL_05505

15. 5alpha-pregnane-3alpha,20alpha-diol:NADP+ oxidoreductase(A-specific), EC 1.1.1.213
   H+ + NADPH + Allopregnan-20alpha-ol-3-one <=> NADP + Allopregnane-3alpha,20alpha-diol  (cytosol)
   Genes: OCPOBL_05505